Cardiolipin Biosynthesis CL(18:2(9Z,12Z)/20:4(5Z,8Z,11Z,14Z)/20:5(5Z,8Z,11Z,14Z,17Z)/20:5(5Z,8Z,11Z,14Z,17Z)) (SMP0218264)

Organism: Homo sapiens
Category: Metabolite Pathway / Metabolic

Description
Cardiolipin (CL) is an important component of the inner mitochondrial membrane where it constitutes about 20% of the total lipid composition. It is essential for the optimal function of numerous enzymes that are involved in mitochondrial energy metabolism (Wikipedia). Cardiolipin biosynthesis occurs mainly in the mitochondria, but there also exists an alternative synthesis route for CDP-diacylglycerol that takes place in the endoplasmic reticulum. This second route may supplement this pathway. All membrane-localized enzymes are coloured dark green in the image. First, dihydroxyacetone phosphate (or glycerone phosphate) from glycolysis is used by the cytosolic enzyme glycerol-3-phosphate dehydrogenase [NAD(+)] to synthesize sn-glycerol 3-phosphate. Second, the mitochondrial outer membrane enzyme glycerol-3-phosphate acyltransferase esterifies an acyl-group to the sn-1 position of sn-glycerol 3-phosphate to form 1-acyl-sn-glycerol 3-phosphate (lysophosphatidic acid or LPA). Third, the enzyme 1-acyl-sn-glycerol-3-phosphate acyltransferase converts LPA into phosphatidic acid (PA or 1,2-diacyl-sn-glycerol 3-phosphate) by esterifying an acyl-group to the sn-2 position of the glycerol backbone. PA is then transferred to the inner mitochondrial membrane to continue cardiolipin synthesis. Fourth, magnesium-dependent phosphatidate cytidylyltransferase catalyzes the conversion of PA into CDP-diacylglycerol. Fifth, CDP-diacylglycerol--glycerol-3-phosphate 3-phosphatidyltransferase synthesizes phosphatidylglycerophosphate (PGP). Sixth, phosphatidylglycerophosphatase and protein-tyrosine phosphatase dephosphorylates PGP to form phosphatidylglycerol (PG). Last, cardiolipin synthase catalyzes the synthesis of cardiolipin by transferring a phosphatidyl group from a second CDP-diacylglycerol to PG. It requires a divalent metal cation cofactor.

References
PMID 16678169, PMID 21173190, PMID 22409430, PMID 16460752, PMID 24549054, PMID 7772607, PMID 14702039, PMID 17974005